Glycerophospholipid metabolism in Agathobacter rectalis ATCC 33656 (part 1 of 2)
Subsystem of Eubacterium rectale ATCC 33656 (vivarium-collective/Rebekahs_Rotation_Project), a genome-scale metabolic model of Agathobacter rectalis ATCC 33656. It holds 185 reactions and 27 genes.

- 14-methyl-hexa-decanoyl-ACP + CoA <-> acyl carrier protein + fa12coa,Anteiso-C17:0 CoA Anteisoheptadecanoyl-CoA in the cytoplasm. 14-methyl-hexa-decanoyl-ACP[acyl-carrier-protein] transferase (EC 2.3.1.180), encoded by 515619.16.peg.2866.
- 2-methylbutanoyl-CoA(4-) + acyl carrier protein <-> 2-methylbutanoyl-ACP,2-methylbutyryl-ACP + CoA in the cytoplasm. 2-methylbutanoyl-CoA[acyl-carrier-protein] transferase (EC 2.3.1.180), encoded by 515619.16.peg.2866.
- 12-methyl-tetra-decanoyl-ACP + CoA <-> acyl carrier protein + fa4coa,Anteiso-C15:0 CoA Anteisopentadecanoyl-CoA in the cytoplasm. 12-methyl-tetra-decanoyl-ACP[acyl-carrier-protein] transferase (EC 2.3.1.180), encoded by 515619.16.peg.2866.
- acyl carrier protein + isobutyryl-CoA(4-) <-> 2-methylpropionyl-ACP,isobutyryl-ACP + CoA in the cytoplasm. 2-methylpropionyl-CoA[acyl-carrier-protein] transferase (EC 2.3.1.180), encoded by 515619.16.peg.2866.
- 14-methyl-pentadecanoyl-ACP + CoA <-> acyl carrier protein + fa6coa,Iso-C16:0 CoA Isohexadecanoyl-CoA in the cytoplasm. 14-methyl-pentadecanoyl-ACP[acyl-carrier-protein] transferase (EC 2.3.1.180), encoded by 515619.16.peg.2866.
- 15-methyl-hexa-decanoyl-ACP + CoA <-> acyl carrier protein + fa11coa, Iso-C17:0 CoA Isoheptadecanoyl-CoA in the cytoplasm. 15-methyl-hexa-decanoyl-ACP[acyl-carrier-protein] transferase (EC 2.3.1.180), encoded by 515619.16.peg.2866.
- 13-methyl-tetra-decanoyl-ACP + CoA <-> acyl carrier protein + fa3coa,Iso-C15:0 CoA Isopentadecanoyl-CoA in the cytoplasm. 13-methyl-tetra-decanoyl-ACP[acyl-carrier-protein] transferase (EC 2.3.1.180), encoded by 515619.16.peg.2866.
- 12-methyl-tridecanoyl-ACP + CoA <-> acyl carrier protein + fa1coa,Iso-C14:0 CoA Isotetradecanoyl-CoA in the cytoplasm. 12-methyl-tridecanoyl-ACP[acyl-carrier-protein] transferase (EC 2.3.1.180), encoded by 515619.16.peg.2866.
- acyl carrier protein + Isovaleryl-CoA <-> 3-methylbutanoyl-ACP,isovaleryl-ACP + CoA in the cytoplasm. 3-methylbutanoyl-CoA[acyl-carrier-protein] transferase (EC 2.3.1.180), encoded by 515619.16.peg.2866.
- CoA + Palmitoyl-ACP (n-C16:0ACP) <-> acyl carrier protein + Palmitoyl-CoA (n-C16:0CoA) in the cytoplasm. hexadecanoyl-ACP[acyl-carrier-protein] transferase (EC 2.3.1.180), encoded by 515619.16.peg.2866.
- CoA + Octadecanoyl-ACP (n-C18:0ACP) <-> acyl carrier protein + Stearoyl-CoA (n-C18:0CoA) in the cytoplasm. stearyl-ACP[acyl-carrier-protein] transferase (EC 2.3.1.180), encoded by 515619.16.peg.2866.
- CoA + Myristoyl-ACP (n-C14:0ACP) <-> acyl carrier protein + Tetradecanoyl-CoA (n-C14:0CoA) in the cytoplasm. tetradecanoyl-ACP[acyl-carrier-protein] transferase (EC 2.3.1.180), encoded by 515619.16.peg.2866.
- 1-tetradecanoyl-sn-glycerol 3-phosphate + Tetradecanoyl-CoA (n-C14:0CoA) -> CoA + 1,2-ditetradecanoyl-sn-glycerol 3-phosphate in the cytoplasm. myristoyl-1-acylglycerol-3-phosphate O-acyltransferase (EC 2.3.1.51), encoded by 515619.16.peg.1539 or 515619.16.peg.492.
- CTP + H+ + 1,2-ditetradecanoyl-sn-glycerol 3-phosphate -> CDP-1,2-ditetradecanoylglycerol + Diphosphate in the cytoplasm. CDP-diacylglycerol synthetase (n-C14:0) (EC 2.7.7.41), encoded by 515619.16.peg.1603.
- CDP-1,2-ditetradecanoylglycerol + Glycerol 3-phosphate -> CMP + H+ + Phosphatidylglycerophosphate (ditetradecanoyl, n-C14:0) in the cytoplasm. Phosphatidylglycerol synthase (n-C14:0) (EC 2.7.8.5), encoded by 515619.16.peg.3161 or 515619.16.peg.2292 or 515619.16.peg.1512.
- H2O + Phosphatidylglycerophosphate (ditetradecanoyl, n-C14:0) -> Phosphatidylglycerol (ditetradecanoyl, n-C14:0) + phosphate in the cytoplasm. phosphatidylglycerol phosphate phosphatase (n-C14:0) (EC 3.1.3.27), encoded by 515619.16.peg.2216.
- 2 Phosphatidylglycerol (ditetradecanoyl, n-C14:0) <-> cardiolipin (tetratetradecanoyl, n-C14:0) + Glycerol in the cytoplasm. myristoyl-cardiolipin synthase (EC 2.7.8.-), encoded by 515619.16.peg.3160 or 515619.16.peg.1766 or 515619.16.peg.187.
- 2 Phosphatidylglycerol (dihexadecanoyl, n-C16:0) <-> cardiolipin (tetrahexadecanoyl, n-C16:0) + Glycerol in the cytoplasm. palmitoyl-cardiolipin synthase (EC 2.7.8.-), encoded by 515619.16.peg.3160 or 515619.16.peg.1766 or 515619.16.peg.187.
- 2 Phosphatidylglycerol (dioctadecanoyl, n-C18:0) <-> cardiolipin (tetraoctadecanoyl, n-C18:0) + Glycerol in the cytoplasm. stearoyl-cardiolipin synthase (EC 2.7.8.-), encoded by 515619.16.peg.3160 or 515619.16.peg.1766 or 515619.16.peg.187.
- 2 Phosphatidylglycerol (12-methyl-tetradecanoyl, anteiso-C15) <-> cardiolipin (12-methyl-tetradecanoyl, anteiso-C15) + Glycerol in the cytoplasm. anteisopentadecanoyl-cardiolipin synthase (EC 2.7.8.-), encoded by 515619.16.peg.3160 or 515619.16.peg.1766 or 515619.16.peg.187.
- 2 Phosphatidylglycerol (14-methyl-hexadecanoyl, anteiso-C17) <-> cardiolipin (14-methyl-hexadecanoyl, anteiso-C17) + Glycerol in the cytoplasm. anteisoheptadecanoyl-cardiolipin synthase (EC 2.7.8.-), encoded by 515619.16.peg.3160 or 515619.16.peg.1766 or 515619.16.peg.187.
- 2 Phosphatidylglycerol (12-methyltridecanoyl, iso-C14) <-> cardiolipin (12-methyl-tridecanoyl, iso-C14) + Glycerol in the cytoplasm. isotetradecanoyl-cardiolipin synthase (EC 2.7.8.-), encoded by 515619.16.peg.3160 or 515619.16.peg.1766 or 515619.16.peg.187.
- 2 Phosphatidylglycerol (13-methyltetradecanoyl, iso-C15) <-> cardiolipin (13-methyl-tetradecanoyl, iso-C15) + Glycerol in the cytoplasm. isopentadecanoyl-cardiolipin synthase (EC 2.7.8.-), encoded by 515619.16.peg.3160 or 515619.16.peg.1766 or 515619.16.peg.187.
- 2 Phosphatidylglycerol (14-methylpentadecanoyl, iso-C16) <-> cardiolipin (14-methyl-pentadecanoyl, iso-C16) + Glycerol in the cytoplasm. isohexadecanoyl-cardiolipin synthase (EC 2.7.8.-), encoded by 515619.16.peg.3160 or 515619.16.peg.1766 or 515619.16.peg.187.
- 2 Phosphatidylglycerol (15-methyl-hexadecanoyl, iso-C17) <-> cardiolipin (15-methyl-hexadecanoyl, iso-C17) + Glycerol in the cytoplasm. isoheptadecanoyl-cardiolipin synthase (EC 2.7.8.-), encoded by 515619.16.peg.3160 or 515619.16.peg.1766 or 515619.16.peg.187.
- ATP + Glycerol -> ADP + Glycerol 3-phosphate + H+ in the cytoplasm. Glycerol Kinase (EC 2.7.1.30), encoded by 515619.16.peg.2360.
- Dodecanoyl-ACP (n-C12:0ACP) + Glycerol 3-phosphate -> 1-acyl-sn-glycerol 3-phosphate(2-) + acyl carrier protein in the cytoplasm. glycerol-3-phosphate acyltransferase (C12:0) (EC 2.3.1.15), encoded by (515619.16.peg.1834 or 515619.16.peg.2095) and 515619.16.peg.1355.
- 1-acyl-sn-glycerol 3-phosphate(2-) + Dodecanoyl-ACP (n-C12:0ACP) -> acyl carrier protein + 1,2-didodecanoyl-sn-glycerol 3-phosphate in the cytoplasm. 1-tetradecanoyl-sn-glycerol 3-phosphate O-acyltransferase (n-C12:0) (EC 2.3.1.51), encoded by 515619.16.peg.1539 or 515619.16.peg.492.
- CTP + H+ + 1,2-didodecanoyl-sn-glycerol 3-phosphate -> CDP-1,2-didodecanoylglycerol + Diphosphate in the cytoplasm. CDP-diacylglycerol synthetase (n-C12:0) (EC 2.7.7.41), encoded by 515619.16.peg.1603.
- CDP-1,2-didodecanoylglycerol + Glycerol 3-phosphate -> CMP + H+ + Phosphatidylglycerophosphate (didodecanoyl, n-C12:0) in the cytoplasm. Phosphatidylglycerol synthase (n-C12:0) (EC 2.7.8.5), encoded by 515619.16.peg.3161 or 515619.16.peg.2292 or 515619.16.peg.1512.
- H2O + Phosphatidylglycerophosphate (didodecanoyl, n-C12:0) -> Phosphatidylglycerol (didodecanoyl, n-C12:0) + phosphate in the cytoplasm. phosphatidylglycerol phosphate phosphatase (n-C14:0) (EC 3.1.3.27), encoded by 515619.16.peg.2216.
- CDP-1,2-didodecanoylglycerol + L-serine -> CMP + H+ + phosphatidylserine (didodecanoyl, n-C12:0) in the cytoplasm. Phosphatidylserine syntase (n-C12:0) (EC 2.7.8.8), encoded by 515619.16.peg.2341.
- H+ + phosphatidylserine (didodecanoyl, n-C12:0) -> CO2 + phosphatidylethanolamine (didodecanoyl, n-C12:0) in the cytoplasm. Phosphatidylserine decarboxylase (n-C12:0) (EC 4.1.1.65), encoded by 515619.16.peg.2340.
- 1-acyl-sn-glycerol 3-phosphate(2-) + H2O -> laurate + Glycerol 3-phosphate + H+ in the cytoplasm. Lysophospholipase L1 (2-acylglycerophosphotidate, n-C12:0) (EC 3.1.1.5), encoded by 515619.16.peg.2554.
- Glycerol 3-phosphate + Myristoyl-ACP (n-C14:0ACP) -> 1-tetradecanoyl-sn-glycerol 3-phosphate + acyl carrier protein in the cytoplasm. glycerol-3-phosphate acyltransferase (C14:0) (EC 2.3.1.15), encoded by (515619.16.peg.1834 or 515619.16.peg.2095) and 515619.16.peg.1355.
- 1-tetradecanoyl-sn-glycerol 3-phosphate + Myristoyl-ACP (n-C14:0ACP) -> acyl carrier protein + 1,2-ditetradecanoyl-sn-glycerol 3-phosphate in the cytoplasm. 1-tetradecanoyl-sn-glycerol 3-phosphate O-acyltransferase (n-C14:0) (EC 2.3.1.51), encoded by 515619.16.peg.1539 or 515619.16.peg.492.
- 1-tetradecanoyl-sn-glycerol 3-phosphate + H2O -> Glycerol 3-phosphate + H+ + tetradecanoate (n-C14:0) in the cytoplasm. Lysophospholipase L1 (2-acylglycerophosphotidate, n-C14:0) (EC 3.1.1.5), encoded by 515619.16.peg.2554.
- Glycerol 3-phosphate + cis-tetradec-7-enoyl-[acyl-carrier protein] (n-C14:1) -> 1-tetradec-7-enoyl-sn-glycerol 3-phosphate + acyl carrier protein in the cytoplasm. glycerol-3-phosphate acyltransferase (C14:1) (EC 2.3.1.15), encoded by (515619.16.peg.1834 or 515619.16.peg.2095) and 515619.16.peg.1355.
- 1-tetradec-7-enoyl-sn-glycerol 3-phosphate + cis-tetradec-7-enoyl-[acyl-carrier protein] (n-C14:1) -> acyl carrier protein + 1,2-ditetradec-7-enoyl-sn-glycerol 3-phosphate in the cytoplasm. 1-tetradec-7-enoyl-sn-glycerol 3-phosphate O-acyltransferase (n-C14:1) (EC 2.3.1.51), encoded by 515619.16.peg.1539 or 515619.16.peg.492.
- CTP + H+ + 1,2-ditetradec-7-enoyl-sn-glycerol 3-phosphate -> CDP-1,2-ditetradec-7-enoylglycerol + Diphosphate in the cytoplasm. CDP-diacylglycerol synthetase (n-C14:1) (EC 2.7.7.41), encoded by 515619.16.peg.1603.
- CDP-1,2-ditetradec-7-enoylglycerol + Glycerol 3-phosphate -> CMP + H+ + Phosphatidylglycerophosphate (ditetradec-7-enoyl, n-C14:1) in the cytoplasm. Phosphatidylglycerol synthase (n-C14:1) (EC 2.7.8.5), encoded by 515619.16.peg.3161 or 515619.16.peg.2292 or 515619.16.peg.1512.
- H2O + Phosphatidylglycerophosphate (ditetradec-7-enoyl, n-C14:1) -> Phosphatidylglycerol (ditetradec-7-enoyl, n-C14:1) + phosphate in the cytoplasm. phosphatidylglycerol phosphate phosphatase (n-C14:1) (EC 3.1.3.27), encoded by 515619.16.peg.2216.
- CDP-1,2-ditetradec-7-enoylglycerol + L-serine -> CMP + H+ + phosphatidylserine (ditetradec-7-enoyl, n-C14:1) in the cytoplasm. Phosphatidylserine syntase (n-C14:1) (EC 2.7.8.8), encoded by 515619.16.peg.2341.
- H+ + phosphatidylserine (ditetradec-7-enoyl, n-C14:1) -> CO2 + phosphatidylethanolamine (ditetradec-7-enoyl, n-C14:1) in the cytoplasm. Phosphatidylserine decarboxylase (n-C14:1) (EC 4.1.1.65), encoded by 515619.16.peg.2340.
- 1-tetradec-7-enoyl-sn-glycerol 3-phosphate + H2O -> Glycerol 3-phosphate + H+ + tetradecenoate (n-C14:1) in the cytoplasm. Lysophospholipase L1 (2-acylglycerophosphotidate, n-C14:1) (EC 3.1.1.5), encoded by 515619.16.peg.2554.
- Glycerol 3-phosphate + Palmitoyl-ACP (n-C16:0ACP) -> 1-hexadecanoyl-sn-glycerol 3-phosphate + acyl carrier protein in the cytoplasm. glycerol-3-phosphate acyltransferase (C16:0) (EC 2.3.1.15), encoded by (515619.16.peg.1834 or 515619.16.peg.2095) and 515619.16.peg.1355.
- 1-hexadecanoyl-sn-glycerol 3-phosphate + Palmitoyl-CoA (n-C16:0CoA) -> CoA + 1,2-dihexadecanoyl-sn-glycerol 3-phosphate in the cytoplasm. palmitoyl-1-acylglycerol-3-phosphate O-acyltransferase (EC 2.3.1.51), encoded by 515619.16.peg.1539 or 515619.16.peg.492.
- CTP + H+ + 1,2-dihexadecanoyl-sn-glycerol 3-phosphate -> CDP-1,2-dihexadecanoylglycerol + Diphosphate in the cytoplasm. CDP-diacylglycerol synthetase (n-C16:0) (EC 2.7.7.41), encoded by 515619.16.peg.1603.
- CDP-1,2-dihexadecanoylglycerol + Glycerol 3-phosphate -> CMP + H+ + Phosphatidylglycerophosphate (dihexadecanoyl, n-C16:0) in the cytoplasm. Phosphatidylglycerol synthase (n-C16:0) (EC 2.7.8.5), encoded by 515619.16.peg.3161 or 515619.16.peg.2292 or 515619.16.peg.1512.
- H2O + Phosphatidylglycerophosphate (dihexadecanoyl, n-C16:0) -> Phosphatidylglycerol (dihexadecanoyl, n-C16:0) + phosphate in the cytoplasm. phosphatidylglycerol phosphate phosphatase (n-C16:0) (EC 3.1.3.27), encoded by 515619.16.peg.2216.
- CDP-1,2-dihexadecanoylglycerol + L-serine -> CMP + H+ + phosphatidylserine (dihexadecanoyl, n-C16:0) in the cytoplasm. Phosphatidylserine syntase (n-C16:0) (EC 2.7.8.8), encoded by 515619.16.peg.2341.
- H+ + phosphatidylserine (dihexadecanoyl, n-C16:0) -> CO2 + phosphatidylethanolamine (dihexadecanoyl, n-C16:0) in the cytoplasm. Phosphatidylserine decarboxylase (n-C16:0) (EC 4.1.1.65), encoded by 515619.16.peg.2340.
- 1-hexadecanoyl-sn-glycerol 3-phosphate + Palmitoyl-ACP (n-C16:0ACP) -> acyl carrier protein + 1,2-dihexadecanoyl-sn-glycerol 3-phosphate in the cytoplasm. 1-hexadecanoyl-sn-glycerol 3-phosphate O-acyltransferase (n-C16:0) (EC 2.3.1.51), encoded by 515619.16.peg.1539 or 515619.16.peg.492.
- 1-hexadecanoyl-sn-glycerol 3-phosphate + H2O -> Glycerol 3-phosphate + H+ + Hexadecanoate (n-C16:0) in the cytoplasm. Lysophospholipase L1 (2-acylglycerophosphotidate, n-C16:0) (EC 3.1.1.5), encoded by 515619.16.peg.2554.
- Glycerol 3-phosphate + cis-hexadec-9-enoyl-[acyl-carrier protein] (n-C16:1) -> 1-hexadec-9-enoyl-sn-glycerol 3-phosphate + acyl carrier protein in the cytoplasm. glycerol-3-phosphate acyltransferase (C16:1) (EC 2.3.1.15), encoded by (515619.16.peg.1834 or 515619.16.peg.2095) and 515619.16.peg.1355.
- 1-hexadec-9-enoyl-sn-glycerol 3-phosphate + cis-hexadec-9-enoyl-[acyl-carrier protein] (n-C16:1) -> acyl carrier protein + 1,2-dihexadec-9-enoyl-sn-glycerol 3-phosphate in the cytoplasm. 1-hexadec-7-enoyl-sn-glycerol 3-phosphate O-acyltransferase (n-C16:1) (EC 2.3.1.51), encoded by 515619.16.peg.1539 or 515619.16.peg.492.
- CTP + H+ + 1,2-dihexadec-9-enoyl-sn-glycerol 3-phosphate -> CDP-1,2-dihexadec-9-enoylglycerol + Diphosphate in the cytoplasm. CDP-diacylglycerol synthetase (n-C16:1) (EC 2.7.7.41), encoded by 515619.16.peg.1603.
- CDP-1,2-dihexadec-9-enoylglycerol + Glycerol 3-phosphate -> CMP + H+ + Phosphatidylglycerophosphate (dihexadec-9-enoyl, n-C16:1) in the cytoplasm. Phosphatidylglycerol synthase (n-C16:1) (EC 2.7.8.5), encoded by 515619.16.peg.3161 or 515619.16.peg.2292 or 515619.16.peg.1512.
- H2O + Phosphatidylglycerophosphate (dihexadec-9-enoyl, n-C16:1) -> Phosphatidylglycerol (dihexadec-9-enoyl, n-C16:1) + phosphate in the cytoplasm. phosphatidylglycerol phosphate phosphatase (n-C16:1) (EC 3.1.3.27), encoded by 515619.16.peg.2216.
- CDP-1,2-dihexadec-9-enoylglycerol + L-serine -> CMP + H+ + phosphatidylserine (dihexadec-9-enoyl, n-C16:1) in the cytoplasm. Phosphatidylserine syntase (n-C16:1) (EC 2.7.8.8), encoded by 515619.16.peg.2341.
- H+ + phosphatidylserine (dihexadec-9-enoyl, n-C16:1) -> CO2 + phosphatidylethanolamine (dihexadec-9enoyl, n-C16:1) in the cytoplasm. Phosphatidylserine decarboxylase (n-C16:1) (EC 4.1.1.65), encoded by 515619.16.peg.2340.
- 1-hexadec-9-enoyl-sn-glycerol 3-phosphate + H2O -> Glycerol 3-phosphate + H+ + Hexadecenoate (n-C16:1) in the cytoplasm. Lysophospholipase L1 (2-acylglycerophosphotidate, n-C16:1) (EC 3.1.1.5), encoded by 515619.16.peg.2554.
- Glycerol 3-phosphate + Octadecanoyl-ACP (n-C18:0ACP) -> 1-octadecanoyl-sn-glycerol 3-phosphate + acyl carrier protein in the cytoplasm. glycerol-3-phosphate acyltransferase (C18:0) (EC 2.3.1.15), encoded by (515619.16.peg.1834 or 515619.16.peg.2095) and 515619.16.peg.1355.
- 1-octadecanoyl-sn-glycerol 3-phosphate + Stearoyl-CoA (n-C18:0CoA) -> CoA + 1,2-dioctadecanoyl-sn-glycerol 3-phosphate in the cytoplasm. stearoyl-1-acylglycerol-3-phosphate O-acyltransferase (EC 2.3.1.51), encoded by 515619.16.peg.1539 or 515619.16.peg.492.
- CTP + H+ + 1,2-dioctadecanoyl-sn-glycerol 3-phosphate -> CDP-1,2-dioctadecanoylglycerol + Diphosphate in the cytoplasm. CDP-diacylglycerol synthetase (n-C18:0) (EC 2.7.7.41), encoded by 515619.16.peg.1603.
- CDP-1,2-dioctadecanoylglycerol + Glycerol 3-phosphate -> CMP + H+ + Phosphatidylglycerophosphate (dioctadecanoyl, n-C18:0) in the cytoplasm. Phosphatidylglycerol synthase (n-C18:0) (EC 2.7.8.5), encoded by 515619.16.peg.3161 or 515619.16.peg.2292 or 515619.16.peg.1512.
- H2O + Phosphatidylglycerophosphate (dioctadecanoyl, n-C18:0) -> Phosphatidylglycerol (dioctadecanoyl, n-C18:0) + phosphate in the cytoplasm. phosphatidylglycerol phosphate phosphatase (n-C18:0) (EC 3.1.3.27), encoded by 515619.16.peg.2216.
- CDP-1,2-dioctadecanoylglycerol + L-serine -> CMP + H+ + phosphatidylserine (dioctadecanoyl, n-C18:0) in the cytoplasm. Phosphatidylserine syntase (n-C18:0) (EC 2.7.8.8), encoded by 515619.16.peg.2341.
- H+ + phosphatidylserine (dioctadecanoyl, n-C18:0) -> CO2 + phosphatidylethanolamine (dioctadecanoyl, n-C18:0) in the cytoplasm. Phosphatidylserine decarboxylase (n-C18:0) (EC 4.1.1.65), encoded by 515619.16.peg.2340.
- H2O + 1,2-dioctadecanoyl-sn-glycerol 3-phosphate -> 1,2-Diacyl-sn-glycerol (dioctadecanoyl, n-C18:0) + phosphate in the cytoplasm. Phosphatidate phosphatase (n-C18:0) (EC 3.1.3.4), no gene assigned.
- 1,2-Diacyl-sn-glycerol (dioctadecanoyl, n-C18:0) + ATP -> ADP + H+ + 1,2-dioctadecanoyl-sn-glycerol 3-phosphate in the cytoplasm. diacylglycerol kinase (n-C18:0) (EC 2.7.1.107), encoded by 515619.16.peg.605.
- 1-octadecanoyl-sn-glycerol 3-phosphate + Octadecanoyl-ACP (n-C18:0ACP) -> acyl carrier protein + 1,2-dioctadecanoyl-sn-glycerol 3-phosphate in the cytoplasm. 1-octadecanoyl-sn-glycerol 3-phosphate O-acyltransferase (n-C18:0) (EC 2.3.1.51), encoded by 515619.16.peg.1539 or 515619.16.peg.492.
- 1-octadecanoyl-sn-glycerol 3-phosphate + H2O -> Glycerol 3-phosphate + H+ + octadecanoate (n-C18:0) in the cytoplasm. Lysophospholipase L1 (2-acylglycerophosphotidate, n-C18:0) (EC 3.1.1.5), encoded by 515619.16.peg.2554.
- Glycerol 3-phosphate + cis-octadec-11-enoyl-[acyl-carrier protein] (n-C18:1) -> 1-octadec-11-enoyl-sn-glycerol 3-phosphate + acyl carrier protein in the cytoplasm. glycerol-3-phosphate acyltransferase (C18:1) (EC 2.3.1.15), encoded by (515619.16.peg.1834 or 515619.16.peg.2095) and 515619.16.peg.1355.
- 1-octadec-11-enoyl-sn-glycerol 3-phosphate + cis-octadec-11-enoyl-[acyl-carrier protein] (n-C18:1) -> acyl carrier protein + 1,2-dioctadec-11-enoyl-sn-glycerol 3-phosphate in the cytoplasm. 1-octadec-7-enoyl-sn-glycerol 3-phosphate O-acyltransferase (n-C18:1) (EC 2.3.1.51), encoded by 515619.16.peg.1539 or 515619.16.peg.492.
- CTP + H+ + 1,2-dioctadec-11-enoyl-sn-glycerol 3-phosphate -> CDP-1,2-dioctadec-11-enoylglycerol + Diphosphate in the cytoplasm. CDP-diacylglycerol synthetase (n-C18:1) (EC 2.7.7.41), encoded by 515619.16.peg.1603.
- CDP-1,2-dioctadec-11-enoylglycerol + Glycerol 3-phosphate -> CMP + H+ + Phosphatidylglycerophosphate (dioctadec-11-enoyl, n-C18:1) in the cytoplasm. Phosphatidylglycerol synthase (n-C18:1) (EC 2.7.8.5), encoded by 515619.16.peg.3161 or 515619.16.peg.2292 or 515619.16.peg.1512.
- H2O + Phosphatidylglycerophosphate (dioctadec-11-enoyl, n-C18:1) -> Phosphatidylglycerol (dioctadec-11-enoyl, n-C18:1) + phosphate in the cytoplasm. phosphatidylglycerol phosphate phosphatase (n-C18:1) (EC 3.1.3.27), encoded by 515619.16.peg.2216.
- CDP-1,2-dioctadec-11-enoylglycerol + L-serine -> CMP + H+ + phosphatidylserine (dioctadec-11-enoyl, n-C18:1) in the cytoplasm. Phosphatidylserine syntase (n-C18:1) (EC 2.7.8.8), encoded by 515619.16.peg.2341.
- H+ + phosphatidylserine (dioctadec-11-enoyl, n-C18:1) -> CO2 + phosphatidylethanolamine (dioctadec-11-enoyl, n-C18:1) in the cytoplasm. Phosphatidylserine decarboxylase (n-C18:1) (EC 4.1.1.65), encoded by 515619.16.peg.2340.
- 1-octadec-11-enoyl-sn-glycerol 3-phosphate + H2O -> Glycerol 3-phosphate + H+ + octadecenoate (n-C18:1) in the cytoplasm. Lysophospholipase L1 (2-acylglycerophosphotidate, n-C18:1) (EC 3.1.1.5), encoded by 515619.16.peg.2554.
- fa4coa,Anteiso-C15:0 CoA Anteisopentadecanoyl-CoA + Glycerol 3-phosphate + H+ -> 1-anteisopentadecanoyl-sn-glycerol 3-phosphate (12-methyl-tetradecanoyl, anteiso-C15) + CoA in the cytoplasm. anteisopentadecanoyl-glycerol-3-phosphate O-acyltransferase (EC 2.3.1.15), encoded by (515619.16.peg.1834 or 515619.16.peg.2095) and 515619.16.peg.1355.
- 1-anteisopentadecanoyl-sn-glycerol 3-phosphate (12-methyl-tetradecanoyl, anteiso-C15) + fa4coa,Anteiso-C15:0 CoA Anteisopentadecanoyl-CoA -> CoA + H+ + 1,2-dianteisopentadecanoyl-sn-glycerol 3-phosphate (12-methyl-tetradecanoyl, anteiso-C15) in the cytoplasm. anteisopentadecanoyl-1-acylglycerol-3-phosphate O-acyltransferase (EC 2.3.1.51), encoded by 515619.16.peg.1539 or 515619.16.peg.492.
- CTP + H+ + 1,2-dianteisopentadecanoyl-sn-glycerol 3-phosphate (12-methyl-tetradecanoyl, anteiso-C15) -> CDP-1,2-dianteisopentadecanoylglycerol (12-methyl-tetradecanoyl, anteiso-C15) + Diphosphate in the cytoplasm. anteisopentadecanoyl-phosphatidate cytidylyltransferase (EC 2.7.7.41), encoded by 515619.16.peg.1603.
- CDP-1,2-dianteisopentadecanoylglycerol (12-methyl-tetradecanoyl, anteiso-C15) + Glycerol 3-phosphate -> CMP + H+ + Phosphatidylglycerophosphate (12-methyl-tetradecanoyl, anteiso-C15) in the cytoplasm. anteisopentadecanoyl-CDPdiacylglycerolsn-glycerol-3-phosphate 3-phosphatidyltransferase (EC 2.7.8.5), encoded by 515619.16.peg.3161 or 515619.16.peg.2292 or 515619.16.peg.1512.
- H2O + Phosphatidylglycerophosphate (12-methyl-tetradecanoyl, anteiso-C15) -> Phosphatidylglycerol (12-methyl-tetradecanoyl, anteiso-C15) + phosphate in the cytoplasm. anteisopentadecanoyl-Phosphatidylglycerophosphate phosphohydrolase (EC 3.1.3.27), encoded by 515619.16.peg.2216.
- CDP-1,2-dianteisopentadecanoylglycerol (12-methyl-tetradecanoyl, anteiso-C15) + L-serine -> CMP + H+ + Phosphatidylserine (12-methyl-tetradecanoyl, anteiso-C15) in the cytoplasm. anteisopentadecanoyl-CDPdiacylglycerol-serine O-phosphatidyltransferase (EC 2.7.8.8), encoded by 515619.16.peg.2341.
- H+ + Phosphatidylserine (12-methyl-tetradecanoyl, anteiso-C15) -> CO2 + Phosphatidylethanolamine (12-methyl-tetradecanoyl, anteiso-C15) in the cytoplasm. anteisopentadecanoyl-phosphatidylserine decarboxylase (EC 4.1.1.65), encoded by 515619.16.peg.2340.
- fa12coa,Anteiso-C17:0 CoA Anteisoheptadecanoyl-CoA + Glycerol 3-phosphate -> 1-anteisoheptadecanoyl-sn-glycerol 3-phosphate (14-methyl-hexadecanoyl, anteiso-C17) + CoA in the cytoplasm. anteisoheptadecanoyl-glycerol-3-phosphate O-acyltransferase (EC 2.3.1.15), encoded by (515619.16.peg.1834 or 515619.16.peg.2095) and 515619.16.peg.1355.
- 1-anteisoheptadecanoyl-sn-glycerol 3-phosphate (14-methyl-hexadecanoyl, anteiso-C17) + fa12coa,Anteiso-C17:0 CoA Anteisoheptadecanoyl-CoA -> CoA + 1,2-dianteisoheptadecanoyl-sn-glycerol 3-phosphate (14-methyl-hexadecanoyl, anteiso-C17) in the cytoplasm. anteisoheptadecanoyl-1-acylglycerol-3-phosphate O-acyltransferase (EC 2.3.1.51), encoded by 515619.16.peg.1539 or 515619.16.peg.492.
- CTP + H+ + 1,2-dianteisoheptadecanoyl-sn-glycerol 3-phosphate (14-methyl-hexadecanoyl, anteiso-C17) -> CDP-1,2-dianteisoheptadecanoylglycerol (14-methyl-hexadecanoyl, anteiso-C17) + Diphosphate in the cytoplasm. anteisoheptadecanoyl-phosphatidate cytidylyltransferase (EC 2.7.7.41), encoded by 515619.16.peg.1603.
- CDP-1,2-dianteisoheptadecanoylglycerol (14-methyl-hexadecanoyl, anteiso-C17) + Glycerol 3-phosphate -> CMP + H+ + Phosphatidylglycerophosphate (14-methyl-hexadecanoyl, anteiso-C17) in the cytoplasm. anteisoheptadecanoyl-CDPdiacylglycerolsn-glycerol-3-phosphate 3-phosphatidyltransferase (EC 2.7.8.5), encoded by 515619.16.peg.3161 or 515619.16.peg.2292 or 515619.16.peg.1512.
- H2O + Phosphatidylglycerophosphate (14-methyl-hexadecanoyl, anteiso-C17) -> Phosphatidylglycerol (14-methyl-hexadecanoyl, anteiso-C17) + phosphate in the cytoplasm. anteisoheptadecanoyl-Phosphatidylglycerophosphate phosphohydrolase (EC 3.1.3.27), encoded by 515619.16.peg.2216.